Path2Models BMID000000141601: Carbon fixation pathways in prokaryotes
Organism: Fluviicola taffensis (strain DSM 16823 / RW262 / RW262)
27 reactions and 55 genes.
The model assigns no subsystems; reactions are grouped by the KEGG pathway of their KEGG reaction, so a group may be only a fragment of its pathway. Arrows are two-way because the pipeline did not curate directions.

1. Succinate:CoA ligase (ADP-forming), EC 6.2.1.4, 6.2.1.5
   ADP + phosphate + succinyl-CoA(5-) <=> CoA + succinate(2-) + ATP  (intracellular)
   Genes: Fluta_0502 or Fluta_3899

2. Succinate:(acceptor) oxidoreductase, EC 1.3.5.1, 1.3.99.1
   H(+) + succinate(2-) + FAD <=> H(+) + FADH2 + fumarate(2-)  (intracellular)
   Genes: Fluta_1491 or Fluta_1492 or Fluta_1493

3. (S)-malate hydro-lyase (fumarate-forming), EC 4.2.1.2
   H2O + fumarate(2-) <=> (S)-malate  (intracellular)
   Genes: Fluta_0312 or Fluta_0375 or MetaCyc_GHMH_316_MONOMER or MetaCyc_GHMH_380_MONOMER

4. (S)-malate:NAD+ oxidoreductase, EC 1.1.1.299, 1.1.1.37, 1.1.1.38
   H(+) + NADH(2-) + oxaloacetate <=> NAD(+) + (S)-malate  (intracellular)
   Genes: Fluta_3158 or MetaCyc_GHMH_3202_MONOMER

5. succinyl-CoA:malate CoA-transferase, EC 2.8.3.-
   succinyl-CoA(5-) + (S)-malate <=> (S)-malyl-CoA + succinate(2-)  (intracellular)
   Genes: Fluta_0502 or Fluta_3899

6. (S)-3-Hydroxybutanoyl-CoA:NAD+ oxidoreductase, EC 1.1.1.157, 1.1.1.211, 1.1.1.35
   H(+) + NADH(2-) + acetoacetyl-CoA(4-) <=> (S)-3-hydroxybutanoyl-CoA(4-) + NAD(+)  (intracellular)
   Genes: Fluta_2448 or Fluta_2490 or Fluta_2801

7. (S)-3-Hydroxybutanoyl-CoA hydro-lyase, EC 4.2.1.-, 4.2.1.116, 4.2.1.17, 4.2.1.55
   H2O + crotonoyl-CoA(4-) <=> (S)-3-hydroxybutanoyl-CoA(4-)  (intracellular)
   Genes: Fluta_1578 or MetaCyc_GHMH_2503_MONOMER

8. 5-methyltetrahydrofolate:NAD+ oxidoreductase, EC 1.5.1.20
   H(+) + NADH(2-) + (6R)-5,10-methylenetetrahydrofolate <=> 5-methyltetrahydrofolate(2-) + NAD(+)  (intracellular)
   Genes: Fluta_1600 or MetaCyc_GHMH_1625_MONOMER

9. isocitrate hydro-lyase (cis-aconitate-forming), EC 4.2.1.3
   H2O + cis-aconitate(3-) <=> isocitrate(3-)  (intracellular)
   Genes: Fluta_0968 or Fluta_0971

10. Isocitrate:NADP+ oxidoreductase (decarboxylating), EC 1.1.1.42
   CO(2) + 2-oxoglutarate + NADPH <=> NADP(+) + isocitrate(3-)  (intracellular)
   Genes: Fluta_0743

11. 5,10-methylenetetrahydrofolate:NADP+ oxidoreductase, EC 1.5.1.5
   (6R)-5,10-methylenetetrahydrofolate + NADP(+) <=> (6R)-5,10-methenyltetrahydrofolate + NADPH  (intracellular)
   Genes: Fluta_3278 or MetaCyc_GHMH_3323_MONOMER

12. 5,10-Methenyltetrahydrofolate 5-hydrolase (decyclizing), EC 3.5.4.9, 6.3.4.3
   H2O + (6R)-5,10-methenyltetrahydrofolate <=> H(+) + 10-formyltetrahydrofolate(2-)  (intracellular)
   Genes: Fluta_3278 or MetaCyc_GHMH_3323_MONOMER

13. Formate:tetrahydrofolate ligase (ADP-forming), EC 3.5.4.9, 6.3.4.3
   ATP + formate + (6S)-5,6,7,8-tetrahydrofolate <=> 10-formyltetrahydrofolate(2-) + ADP + phosphate  (intracellular)
   Genes: Fluta_1187 or Fluta_1894 or Fluta_1897 or MetaCyc_GHMH_3323_MONOMER

14. citrate hydro-lyase (cis-aconitate-forming), EC 4.2.1.3, 4.2.1.4
   H2O + cis-aconitate(3-) <=> citrate  (intracellular)
   Genes: Fluta_0968 or Fluta_0971 or MetaCyc_GHMH_985_MONOMER or MetaCyc_GHMH_988_MONOMER

15. acetyl-CoA:oxaloacetate C-acetyltransferase [(pro-S)-carboxymethyl-forming, ADP-phosphorylating], EC 2.3.3.8, 4.1.3.6
   CoA + citrate + ATP <=> acetyl-CoA(4-) + oxaloacetate + ADP + phosphate  (intracellular)
   Genes: Fluta_2738

16. Acetate:CoA ligase (AMP-forming), EC 6.2.1.1
   diphosphate(3-) + AMP + acetyl-CoA(4-) <=> CoA + acetate + ATP  (intracellular)
   Genes: Fluta_0686 or MetaCyc_GHMH_701_MONOMER

17. ATP:acetate phosphotransferase, EC 2.7.2.1, 2.7.2.15
   acetyl phosphate(2-) + ADP <=> acetate + ATP  (intracellular)
   Genes: MetaCyc_GHMH_1209_MONOMER

18. Acetyl-CoA:acetyl-CoA C-acetyltransferase, EC 2.3.1.16, 2.3.1.9
   CoA + acetoacetyl-CoA(4-) <=> 2 acetyl-CoA(4-)  (intracellular)
   Genes: Fluta_3439

19. Acetyl-CoA:carbon-dioxide ligase (ADP-forming), EC 6.4.1.2
   H(+) + malonyl-CoA(5-) + ADP + phosphate <=> acetyl-CoA(4-) + ATP + bicarbonate  (intracellular)
   Genes: Fluta_0608 or Fluta_1252 or Fluta_1253 or Fluta_2371

20. Propanoyl-CoA:carbon-dioxide ligase (ADP-forming), EC 6.4.1.3
   H(+) + (S)-methylmalonyl-CoA(5-) + ADP + phosphate <=> ATP + bicarbonate + propionyl-CoA(4-)  (intracellular)
   Genes: Fluta_0505 or Fluta_1459

21. pyruvate:ferredoxin 2-oxidoreductase (CoA-acetylating), EC 1.2.7.-, 1.2.7.1
   H(+) + CO(2) + reduced ferredoxin + acetyl-CoA(4-) <=> CoA + oxidized ferredoxin + pyruvate  (intracellular)
   Genes: Fluta_0839 or Fluta_2255 or Fluta_2749 or Fluta_2761 or Fluta_2762 or Fluta_3279

22. 2-oxoglutarate:ferredoxin oxidoreductase (decarboxylating), EC 1.2.7.3
   2 H(+) + CO(2) + 2 reduced ferredoxin + succinyl-CoA(5-) <=> CoA + 2 oxidized ferredoxin + 2-oxoglutarate  (intracellular)
   Genes: Fluta_1299 or Fluta_1300 or Fluta_2255 or Fluta_2651 or Fluta_2749 or Fluta_3279

23. ATP:pyruvate,water phosphotransferase, EC 2.7.9.2
   H2O + pyruvate + ATP <=> 2 H(+) + AMP + phosphoenolpyruvate + phosphate  (intracellular)
   Genes: Fluta_1910

24. phosphate:oxaloacetate carboxy-lyase (adding phosphate;phosphoenolpyruvate-forming), EC 4.1.1.31
   H(+) + oxaloacetate + phosphate <=> CO(2) + H2O + phosphoenolpyruvate  (intracellular)
   Genes: Fluta_3624

25. acetyl-CoA:phosphate acetyltransferase, EC 2.3.1.8
   CoA + acetyl phosphate(2-) <=> acetyl-CoA(4-) + phosphate  (intracellular)
   Genes: MetaCyc_GHMH_1861_MONOMER

26. (R)-Methylmalonyl-CoA CoA-carbonylmutase, EC 5.4.99.2
   succinyl-CoA(5-) <=> (R)-methylmalonyl-CoA(5-)  (intracellular)
   Genes: Fluta_1199 or Fluta_1200 or Fluta_2690

27. Methylmalonyl-CoA epimerase, EC 5.1.99.1
   (R)-methylmalonyl-CoA(5-) <=> (S)-methylmalonyl-CoA(5-)  (intracellular)
   Genes: Fluta_1296

Genes: Fluta_0686, MetaCyc_GHMH_701_MONOMER, Fluta_0502, Fluta_3899, Fluta_0312, Fluta_0375, MetaCyc_GHMH_316_MONOMER, MetaCyc_GHMH_380_MONOMER, Fluta_0968, Fluta_0971, MetaCyc_GHMH_985_MONOMER, MetaCyc_GHMH_988_MONOMER, Fluta_3158, MetaCyc_GHMH_3202_MONOMER, Fluta_2448, Fluta_2490, Fluta_2801, Fluta_3439, Fluta_1199, Fluta_1200, Fluta_2690, Fluta_1296, Fluta_0505, Fluta_1459, Fluta_0743, Fluta_0608, Fluta_1252, Fluta_1253, Fluta_2371, Fluta_1491, Fluta_1492, Fluta_1493, Fluta_1600, MetaCyc_GHMH_1625_MONOMER, Fluta_3278, MetaCyc_GHMH_3323_MONOMER, Fluta_1187, Fluta_1894, Fluta_1897, Fluta_0839, Fluta_2255, Fluta_2749, Fluta_2761, Fluta_2762, Fluta_3279, Fluta_2738, Fluta_3624, Fluta_1910, Fluta_1299, Fluta_1300, Fluta_2651, Fluta_1578, MetaCyc_GHMH_2503_MONOMER, MetaCyc_GHMH_1209_MONOMER, MetaCyc_GHMH_1861_MONOMER